Glycerophospholipid metabolism in Saccharomyces cerevisiae S288C
Subsystem of The Consensus Genome-Scale Metabolic Model of Yeast (hongzhonglu/digital_cell_course), a genome-scale metabolic model of Saccharomyces cerevisiae S288C. It holds 93 reactions and 15 genes.

reaction | equation | compartment | EC | gene rule | PMID
r_0491: glycerol-3-phosphate dehydrogenase (NAD) | dihydroxyacetone phosphate + H+ + NADH → glycerol 3-phosphate + NAD | cytoplasm | 1.1.1.8 | GPD1 [YDL022W] or GPD2 [YOL059W] | 8196651
r_0885: phosphoethanolamine cytidyltransferase | CTP + H+ + O-phosphoethanolamine → CDP-ethanolamine + diphosphate | cytoplasm | 2.7.7.14 | ECT1 [YGR007W] | -
r_2440: CDP-diacylglycerol synthase (1-16:0, 2-16:1), mitochondrial membrane | phosphatidate (1-16:0, 2-16:1) + CTP + H+ ⇌ diphosphate + CDP-diacylglycerol (1-16:0, 2-16:1) | mitochondrial membrane | 2.7.7.41 | CDS1 [YBR029C] | 22345606
r_2536: phosphatidylglycerolphosphate synthase (1-16:0, 2-16:1), mitochondrial membrane | CDP-diacylglycerol (1-16:0, 2-16:1) + glycerol 3-phosphate → CMP + 3-(3-sn-phosphatidyl)-sn-glycerol 1-phosphate (1-16:0, 2-16:1) | mitochondrial membrane | 2.7.8.5 | PGS1 [YCL004W] | 22345606
r_2441: CDP-diacylglycerol synthase (1-16:1, 2-16:1), mitochondrial membrane | CTP + H+ + phosphatidate (1-16:1, 2-16:1) ⇌ diphosphate + CDP-diacylglycerol (1-16:1, 2-16:1) | mitochondrial membrane | 2.7.7.41 | CDS1 [YBR029C] | 22345606
r_2537: phosphatidylglycerolphosphate synthase (1-16:1, 2-16:1), mitochondrial membrane | CDP-diacylglycerol (1-16:1, 2-16:1) + glycerol 3-phosphate → CMP + 3-(3-sn-phosphatidyl)-sn-glycerol 1-phosphate (1-16:1, 2-16:1) | mitochondrial membrane | 2.7.8.5 | PGS1 [YCL004W] | 22345606
r_2442: CDP-diacylglycerol synthase (1-18:0, 2-16:1), mitochondrial membrane | CTP + H+ + phosphatidate (1-18:0, 2-16:1) ⇌ diphosphate + CDP-diacylglycerol (1-18:0, 2-16:1) | mitochondrial membrane | 2.7.7.41 | CDS1 [YBR029C] | 22345606
r_2538: phosphatidylglycerolphosphate synthase (1-18:0, 2-16:1), mitochondrial membrane | CDP-diacylglycerol (1-18:0, 2-16:1) + glycerol 3-phosphate → CMP + 3-(3-sn-phosphatidyl)-sn-glycerol 1-phosphate (1-18:0, 2-16:1) | mitochondrial membrane | 2.7.8.5 | PGS1 [YCL004W] | 22345606
r_2443: CDP-diacylglycerol synthase (1-18:1, 2-16:1), mitochondrial membrane | CTP + H+ + phosphatidate (1-18:1, 2-16:1) ⇌ diphosphate + CDP-diacylglycerol (1-18:1, 2-16:1) | mitochondrial membrane | 2.7.7.41 | CDS1 [YBR029C] | 22345606
r_2539: phosphatidylglycerolphosphate synthase (1-18:1, 2-16:1), mitochondrial membrane | CDP-diacylglycerol (1-18:1, 2-16:1) + glycerol 3-phosphate → CMP + 3-(3-sn-phosphatidyl)-sn-glycerol 1-phosphate (1-18:1, 2-16:1) | mitochondrial membrane | 2.7.8.5 | PGS1 [YCL004W] | 22345606
r_2444: CDP-diacylglycerol synthase (1-16:0, 2-18:1), mitochondrial membrane | CTP + H+ + phosphatidate (1-16:0, 2-18:1) ⇌ diphosphate + CDP-diacylglycerol (1-16:0, 2-18:1) | mitochondrial membrane | 2.7.7.41 | CDS1 [YBR029C] | 22345606
r_2540: phosphatidylglycerolphosphate synthase (1-16:0, 2-18:1), mitochondrial membrane | CDP-diacylglycerol (1-16:0, 2-18:1) + glycerol 3-phosphate → CMP + 3-(3-sn-phosphatidyl)-sn-glycerol 1-phosphate (1-16:0, 2-18:1) | mitochondrial membrane | 2.7.8.5 | PGS1 [YCL004W] | 22345606
r_2445: CDP-diacylglycerol synthase (1-16:1, 2-18:1), mitochondrial membrane | CTP + H+ + phosphatidate (1-16:1, 2-18:1) ⇌ diphosphate + CDP-diacylglycerol (1-16:1, 2-18:1) | mitochondrial membrane | 2.7.7.41 | CDS1 [YBR029C] | 22345606
r_2541: phosphatidylglycerolphosphate synthase (1-16:1, 2-18:1), mitochondrial membrane | CDP-diacylglycerol (1-16:1, 2-18:1) + glycerol 3-phosphate → CMP + 3-(3-sn-phosphatidyl)-sn-glycerol 1-phosphate (1-16:1, 2-18:1) | mitochondrial membrane | 2.7.8.5 | PGS1 [YCL004W] | 22345606
r_2480: PS decarboxylase (1-16:0, 2-16:1), vacuolar membrane | phosphatidyl-L-serine (1-16:0, 2-16:1) → CO2 + phosphatidylethanolamine (1-16:0, 2-16:1) | vacuolar membrane | 4.1.1.65 | PSD2 [YGR170W] | 22345606
r_2481: PS decarboxylase (1-16:1, 2-16:1), vacuolar membrane | phosphatidyl-L-serine (1-16:1, 2-16:1) → CO2 + phosphatidylethanolamine (1-16:1, 2-16:1) | vacuolar membrane | 4.1.1.65 | PSD2 [YGR170W] | 22345606
r_2482: PS decarboxylase (1-18:0, 2-16:1), vacuolar membrane | phosphatidyl-L-serine (1-18:0, 2-16:1) → CO2 + phosphatidylethanolamine (1-18:0, 2-16:1) | vacuolar membrane | 4.1.1.65 | PSD2 [YGR170W] | 22345606
r_2484: PS decarboxylase (1-16:0, 2-18:1), vacuolar membrane | phosphatidyl-L-serine (1-16:0, 2-18:1) → CO2 + phosphatidylethanolamine (1-16:0, 2-18:1) | vacuolar membrane | 4.1.1.65 | PSD2 [YGR170W] | 22345606
r_2485: PS decarboxylase (1-16:1, 2-18:1), vacuolar membrane | phosphatidyl-L-serine (1-16:1, 2-18:1) → CO2 + phosphatidylethanolamine (1-16:1, 2-18:1) | vacuolar membrane | 4.1.1.65 | PSD2 [YGR170W] | 22345606
r_2486: PS decarboxylase (1-18:0, 2-18:1), vacuolar membrane | phosphatidyl-L-serine (1-18:0, 2-18:1) → CO2 + phosphatidylethanolamine (1-18:0, 2-18:1) | vacuolar membrane | 4.1.1.65 | PSD2 [YGR170W] | 22345606
r_2512: DAG kinase (1-16:0, 2-16:1), ER membrane | H+ + diglyceride (1-16:0, 2-16:1) + CTP → phosphatidate (1-16:0, 2-16:1) + CDP | endoplasmic reticulum membrane | 2.7.1.174 | DGK1 [YOR311C] | 22345606
r_2432: CDP-diacylglycerol synthase (1-16:0, 2-16:1), ER membrane | H+ + phosphatidate (1-16:0, 2-16:1) + CTP ⇌ diphosphate + CDP-diacylglycerol (1-16:0, 2-16:1) | endoplasmic reticulum membrane | 2.7.7.41 | CDS1 [YBR029C] | 22345606
r_2446: PS synthase (1-16:0, 2-16:1), ER membrane | CDP-diacylglycerol (1-16:0, 2-16:1) + L-serine → 2 H+ + CMP + phosphatidyl-L-serine (1-16:0, 2-16:1) | endoplasmic reticulum membrane | 2.7.8.8 | CHO1 [YER026C] | 22345606
r_2513: DAG kinase (1-16:1, 2-16:1), ER membrane | H+ + diglyceride (1-16:1, 2-16:1) + CTP → phosphatidate (1-16:1, 2-16:1) + CDP | endoplasmic reticulum membrane | 2.7.1.174 | DGK1 [YOR311C] | 22345606
r_2433: CDP-diacylglycerol synthase (1-16:1, 2-16:1), ER membrane | H+ + phosphatidate (1-16:1, 2-16:1) + CTP ⇌ diphosphate + CDP-diacylglycerol (1-16:1, 2-16:1) | endoplasmic reticulum membrane | 2.7.7.41 | CDS1 [YBR029C] | 22345606
r_2447: PS synthase (1-16:1, 2-16:1), ER membrane | CDP-diacylglycerol (1-16:1, 2-16:1) + L-serine → 2 H+ + CMP + phosphatidyl-L-serine (1-16:1, 2-16:1) | endoplasmic reticulum membrane | 2.7.8.8 | CHO1 [YER026C] | 22345606
r_2514: DAG kinase (1-18:0, 2-16:1), ER membrane | H+ + diglyceride (1-18:0, 2-16:1) + CTP → phosphatidate (1-18:0, 2-16:1) + CDP | endoplasmic reticulum membrane | 2.7.1.174 | DGK1 [YOR311C] | 22345606
r_2434: CDP-diacylglycerol synthase (1-18:0, 2-16:1), ER membrane | H+ + phosphatidate (1-18:0, 2-16:1) + CTP ⇌ diphosphate + CDP-diacylglycerol (1-18:0, 2-16:1) | endoplasmic reticulum membrane | 2.7.7.41 | CDS1 [YBR029C] | 22345606
r_2448: PS synthase (1-18:0, 2-16:1), ER membrane | CDP-diacylglycerol (1-18:0, 2-16:1) + L-serine → 2 H+ + CMP + phosphatidyl-L-serine (1-18:0, 2-16:1) | endoplasmic reticulum membrane | 2.7.8.8 | CHO1 [YER026C] | 22345606
r_2515: DAG kinase (1-18:1, 2-16:1), ER membrane | H+ + diglyceride (1-18:1, 2-16:1) + CTP → phosphatidate (1-18:1, 2-16:1) + CDP | endoplasmic reticulum membrane | 2.7.1.174 | DGK1 [YOR311C] | 22345606
r_2435: CDP-diacylglycerol synthase (1-18:1, 2-16:1), ER membrane | H+ + phosphatidate (1-18:1, 2-16:1) + CTP ⇌ diphosphate + CDP-diacylglycerol (1-18:1, 2-16:1) | endoplasmic reticulum membrane | 2.7.7.41 | CDS1 [YBR029C] | 22345606
r_2516: DAG kinase (1-16:0, 2-18:1), ER membrane | H+ + diglyceride (1-16:0, 2-18:1) + CTP → phosphatidate (1-16:0, 2-18:1) + CDP | endoplasmic reticulum membrane | 2.7.1.174 | DGK1 [YOR311C] | 22345606
r_2436: CDP-diacylglycerol synthase (1-16:0, 2-18:1), ER membrane | H+ + phosphatidate (1-16:0, 2-18:1) + CTP ⇌ diphosphate + CDP-diacylglycerol (1-16:0, 2-18:1) | endoplasmic reticulum membrane | 2.7.7.41 | CDS1 [YBR029C] | 22345606
r_2450: PS synthase (1-16:0, 2-18:1), ER membrane | CDP-diacylglycerol (1-16:0, 2-18:1) + L-serine → 2 H+ + CMP + phosphatidyl-L-serine (1-16:0, 2-18:1) | endoplasmic reticulum membrane | 2.7.8.8 | CHO1 [YER026C] | 22345606
r_2517: DAG kinase (1-16:1, 2-18:1), ER membrane | H+ + diglyceride (1-16:1, 2-18:1) + CTP → phosphatidate (1-16:1, 2-18:1) + CDP | endoplasmic reticulum membrane | 2.7.1.174 | DGK1 [YOR311C] | 22345606
r_2437: CDP-diacylglycerol synthase (1-16:1, 2-18:1), ER membrane | H+ + phosphatidate (1-16:1, 2-18:1) + CTP ⇌ diphosphate + CDP-diacylglycerol (1-16:1, 2-18:1) | endoplasmic reticulum membrane | 2.7.7.41 | CDS1 [YBR029C] | 22345606
r_2451: PS synthase (1-16:1, 2-18:1), ER membrane | CDP-diacylglycerol (1-16:1, 2-18:1) + L-serine → 2 H+ + CMP + phosphatidyl-L-serine (1-16:1, 2-18:1) | endoplasmic reticulum membrane | 2.7.8.8 | CHO1 [YER026C] | 22345606
r_2518: DAG kinase (1-18:0, 2-18:1), ER membrane | H+ + diglyceride (1-18:0, 2-18:1) + CTP → phosphatidate (1-18:0, 2-18:1) + CDP | endoplasmic reticulum membrane | 2.7.1.174 | DGK1 [YOR311C] | 22345606
r_2438: CDP-diacylglycerol synthase (1-18:0, 2-18:1), ER membrane | H+ + phosphatidate (1-18:0, 2-18:1) + CTP ⇌ diphosphate + CDP-diacylglycerol (1-18:0, 2-18:1) | endoplasmic reticulum membrane | 2.7.7.41 | CDS1 [YBR029C] | 22345606
r_2452: PS synthase (1-18:0, 2-18:1), ER membrane | CDP-diacylglycerol (1-18:0, 2-18:1) + L-serine → 2 H+ + CMP + phosphatidyl-L-serine (1-18:0, 2-18:1) | endoplasmic reticulum membrane | 2.7.8.8 | CHO1 [YER026C] | 22345606
r_2519: DAG kinase (1-18:1, 2-18:1), ER membrane | H+ + diglyceride (1-18:1, 2-18:1) + CTP → phosphatidate (1-18:1, 2-18:1) + CDP | endoplasmic reticulum membrane | 2.7.1.174 | DGK1 [YOR311C] | 22345606
r_2439: CDP-diacylglycerol synthase (1-18:1, 2-18:1), ER membrane | H+ + phosphatidate (1-18:1, 2-18:1) + CTP ⇌ diphosphate + CDP-diacylglycerol (1-18:1, 2-18:1) | endoplasmic reticulum membrane | 2.7.7.41 | CDS1 [YBR029C] | 22345606
r_2520: ethanolaminephosphotransferase (1-16:0, 2-16:1), ER membrane | diglyceride (1-16:0, 2-16:1) + CDP-ethanolamine → H+ + CMP + phosphatidylethanolamine (1-16:0, 2-16:1) | endoplasmic reticulum membrane | 2.7.8.1, 2.7.8.2 | EPT1 [YHR123W] | 22345606
r_2488: PE methyltransferase (1-16:0, 2-16:1), ER membrane | phosphatidylethanolamine (1-16:0, 2-16:1) + S-adenosyl-L-methionine → H+ + S-adenosyl-L-homocysteine + phosphatidyl-N-methylethanolamine (1-16:0, 2-16:1) | endoplasmic reticulum membrane | 2.1.1.17, 2.1.1.71 | CHO2 [YGR157W] or OPI3 [YJR073C] | 22345606
r_2496: phosphatidyl-N-methylethanolamine methyltransferase (1-16:0, 2-16:1), ER membrane | S-adenosyl-L-methionine + phosphatidyl-N-methylethanolamine (1-16:0, 2-16:1) → H+ + S-adenosyl-L-homocysteine + phosphatidyl-N,N-dimethylethanolamine (1-16:0, 2-16:1) | endoplasmic reticulum membrane | 2.1.1.17, 2.1.1.71 | OPI3 [YJR073C] | 22345606
r_2504: phosphatidyl-N,N-dimethylethanolamine methyltransferase (1-16:0, 2-16:1), ER membrane | S-adenosyl-L-methionine + phosphatidyl-N,N-dimethylethanolamine (1-16:0, 2-16:1) → H+ + S-adenosyl-L-homocysteine + phosphatidylcholine (1-16:0, 2-16:1) | endoplasmic reticulum membrane | 2.1.1.17, 2.1.1.71 | OPI3 [YJR073C] | 22345606
r_2521: ethanolaminephosphotransferase (1-16:1, 2-16:1), ER membrane | diglyceride (1-16:1, 2-16:1) + CDP-ethanolamine → H+ + CMP + phosphatidylethanolamine (1-16:1, 2-16:1) | endoplasmic reticulum membrane | 2.7.8.1, 2.7.8.2 | EPT1 [YHR123W] | 22345606
r_2489: PE methyltransferase (1-16:1, 2-16:1), ER membrane | S-adenosyl-L-methionine + phosphatidylethanolamine (1-16:1, 2-16:1) → H+ + S-adenosyl-L-homocysteine + phosphatidyl-N-methylethanolamine (1-16:1, 2-16:1) | endoplasmic reticulum membrane | 2.1.1.17, 2.1.1.71 | CHO2 [YGR157W] or OPI3 [YJR073C] | 22345606
r_2497: phosphatidyl-N-methylethanolamine methyltransferase (1-16:1, 2-16:1), ER membrane | S-adenosyl-L-methionine + phosphatidyl-N-methylethanolamine (1-16:1, 2-16:1) → H+ + S-adenosyl-L-homocysteine + phosphatidyl-N,N-dimethylethanolamine (1-16:1, 2-16:1) | endoplasmic reticulum membrane | 2.1.1.17, 2.1.1.71 | OPI3 [YJR073C] | 22345606
r_2505: phosphatidyl-N,N-dimethylethanolamine methyltransferase (1-16:1, 2-16:1), ER membrane | S-adenosyl-L-methionine + phosphatidyl-N,N-dimethylethanolamine (1-16:1, 2-16:1) → H+ + S-adenosyl-L-homocysteine + phosphatidylcholine (1-16:1, 2-16:1) | endoplasmic reticulum membrane | 2.1.1.17, 2.1.1.71 | OPI3 [YJR073C] | 22345606
r_2522: ethanolaminephosphotransferase (1-18:0, 2-16:1), ER membrane | diglyceride (1-18:0, 2-16:1) + CDP-ethanolamine → H+ + CMP + phosphatidylethanolamine (1-18:0, 2-16:1) | endoplasmic reticulum membrane | 2.7.8.1, 2.7.8.2 | EPT1 [YHR123W] | 22345606
r_2490: PE methyltransferase (1-18:0, 2-16:1), ER membrane | S-adenosyl-L-methionine + phosphatidylethanolamine (1-18:0, 2-16:1) → H+ + S-adenosyl-L-homocysteine + phosphatidyl-N-methylethanolamine (1-18:0, 2-16:1) | endoplasmic reticulum membrane | 2.1.1.17, 2.1.1.71 | CHO2 [YGR157W] or OPI3 [YJR073C] | 22345606
r_2498: phosphatidyl-N-methylethanolamine methyltransferase (1-18:0, 2-16:1), ER membrane | S-adenosyl-L-methionine + phosphatidyl-N-methylethanolamine (1-18:0, 2-16:1) → H+ + S-adenosyl-L-homocysteine + phosphatidyl-N,N-dimethylethanolamine (1-18:0, 2-16:1) | endoplasmic reticulum membrane | 2.1.1.17, 2.1.1.71 | OPI3 [YJR073C] | 22345606
r_2506: phosphatidyl-N,N-dimethylethanolamine methyltransferase (1-18:0, 2-16:1), ER membrane | S-adenosyl-L-methionine + phosphatidyl-N,N-dimethylethanolamine (1-18:0, 2-16:1) → H+ + S-adenosyl-L-homocysteine + phosphatidylcholine (1-18:0, 2-16:1) | endoplasmic reticulum membrane | 2.1.1.17, 2.1.1.71 | OPI3 [YJR073C] | 22345606
r_2523: ethanolaminephosphotransferase (1-18:1, 2-16:1), ER membrane | diglyceride (1-18:1, 2-16:1) + CDP-ethanolamine → H+ + CMP + phosphatidylethanolamine (1-18:1, 2-16:1) | endoplasmic reticulum membrane | 2.7.8.1, 2.7.8.2 | EPT1 [YHR123W] | 22345606
r_2491: PE methyltransferase (1-18:1, 2-16:1), ER membrane | S-adenosyl-L-methionine + phosphatidylethanolamine (1-18:1, 2-16:1) → H+ + S-adenosyl-L-homocysteine + phosphatidyl-N-methylethanolamine (1-18:1, 2-16:1) | endoplasmic reticulum membrane | 2.1.1.17, 2.1.1.71 | CHO2 [YGR157W] or OPI3 [YJR073C] | 22345606
r_2499: phosphatidyl-N-methylethanolamine methyltransferase (1-18:1, 2-16:1), ER membrane | S-adenosyl-L-methionine + phosphatidyl-N-methylethanolamine (1-18:1, 2-16:1) → H+ + S-adenosyl-L-homocysteine + phosphatidyl-N,N-dimethylethanolamine (1-18:1, 2-16:1) | endoplasmic reticulum membrane | 2.1.1.17, 2.1.1.71 | OPI3 [YJR073C] | 22345606
r_2507: phosphatidyl-N,N-dimethylethanolamine methyltransferase (1-18:1, 2-16:1), ER membrane | S-adenosyl-L-methionine + phosphatidyl-N,N-dimethylethanolamine (1-18:1, 2-16:1) → H+ + S-adenosyl-L-homocysteine + phosphatidylcholine (1-18:1, 2-16:1) | endoplasmic reticulum membrane | 2.1.1.17, 2.1.1.71 | OPI3 [YJR073C] | 22345606
r_2524: ethanolaminephosphotransferase (1-16:0, 2-18:1), ER membrane | diglyceride (1-16:0, 2-18:1) + CDP-ethanolamine → H+ + CMP + phosphatidylethanolamine (1-16:0, 2-18:1) | endoplasmic reticulum membrane | 2.7.8.1, 2.7.8.2 | EPT1 [YHR123W] | 22345606
r_2492: PE methyltransferase (1-16:0, 2-18:1), ER membrane | S-adenosyl-L-methionine + phosphatidylethanolamine (1-16:0, 2-18:1) → H+ + S-adenosyl-L-homocysteine + phosphatidyl-N-methylethanolamine (1-16:0, 2-18:1) | endoplasmic reticulum membrane | 2.1.1.17, 2.1.1.71 | CHO2 [YGR157W] or OPI3 [YJR073C] | 22345606
r_2500: phosphatidyl-N-methylethanolamine methyltransferase (1-16:0, 2-18:1), ER membrane | S-adenosyl-L-methionine + phosphatidyl-N-methylethanolamine (1-16:0, 2-18:1) → H+ + S-adenosyl-L-homocysteine + phosphatidyl-N,N-dimethylethanolamine (1-16:0, 2-18:1) | endoplasmic reticulum membrane | 2.1.1.17, 2.1.1.71 | OPI3 [YJR073C] | 22345606
r_2508: phosphatidyl-N,N-dimethylethanolamine methyltransferase (1-16:0, 2-18:1), ER membrane | S-adenosyl-L-methionine + phosphatidyl-N,N-dimethylethanolamine (1-16:0, 2-18:1) → H+ + S-adenosyl-L-homocysteine + phosphatidylcholine (1-16:0, 2-18:1) | endoplasmic reticulum membrane | 2.1.1.17, 2.1.1.71 | OPI3 [YJR073C] | 22345606
r_2525: ethanolaminephosphotransferase (1-16:1, 2-18:1), ER membrane | diglyceride (1-16:1, 2-18:1) + CDP-ethanolamine → H+ + CMP + phosphatidylethanolamine (1-16:1, 2-18:1) | endoplasmic reticulum membrane | 2.7.8.1, 2.7.8.2 | EPT1 [YHR123W] | 22345606
r_2493: PE methyltransferase (1-16:1, 2-18:1), ER membrane | S-adenosyl-L-methionine + phosphatidylethanolamine (1-16:1, 2-18:1) → H+ + S-adenosyl-L-homocysteine + phosphatidyl-N-methylethanolamine (1-16:1, 2-18:1) | endoplasmic reticulum membrane | 2.1.1.17, 2.1.1.71 | CHO2 [YGR157W] or OPI3 [YJR073C] | 22345606
r_2501: phosphatidyl-N-methylethanolamine methyltransferase (1-16:1, 2-18:1), ER membrane | S-adenosyl-L-methionine + phosphatidyl-N-methylethanolamine (1-16:1, 2-18:1) → H+ + S-adenosyl-L-homocysteine + phosphatidyl-N,N-dimethylethanolamine (1-16:1, 2-18:1) | endoplasmic reticulum membrane | 2.1.1.17, 2.1.1.71 | OPI3 [YJR073C] | 22345606
r_2509: phosphatidyl-N,N-dimethylethanolamine methyltransferase (1-16:1, 2-18:1), ER membrane | S-adenosyl-L-methionine + phosphatidyl-N,N-dimethylethanolamine (1-16:1, 2-18:1) → H+ + S-adenosyl-L-homocysteine + phosphatidylcholine (1-16:1, 2-18:1) | endoplasmic reticulum membrane | 2.1.1.17, 2.1.1.71 | OPI3 [YJR073C] | 22345606
r_2526: ethanolaminephosphotransferase (1-18:0, 2-18:1), ER membrane | diglyceride (1-18:0, 2-18:1) + CDP-ethanolamine → H+ + CMP + phosphatidylethanolamine (1-18:0, 2-18:1) | endoplasmic reticulum membrane | 2.7.8.1, 2.7.8.2 | EPT1 [YHR123W] | 22345606
r_2494: PE methyltransferase (1-18:0, 2-18:1), ER membrane | S-adenosyl-L-methionine + phosphatidylethanolamine (1-18:0, 2-18:1) → H+ + S-adenosyl-L-homocysteine + phosphatidyl-N-methylethanolamine (1-18:0, 2-18:1) | endoplasmic reticulum membrane | 2.1.1.17, 2.1.1.71 | CHO2 [YGR157W] or OPI3 [YJR073C] | 22345606
r_2502: phosphatidyl-N-methylethanolamine methyltransferase (1-18:0, 2-18:1), ER membrane | S-adenosyl-L-methionine + phosphatidyl-N-methylethanolamine (1-18:0, 2-18:1) → H+ + S-adenosyl-L-homocysteine + phosphatidyl-N,N-dimethylethanolamine (1-18:0, 2-18:1) | endoplasmic reticulum membrane | 2.1.1.17, 2.1.1.71 | OPI3 [YJR073C] | 22345606
r_2510: phosphatidyl-N,N-dimethylethanolamine methyltransferase (1-18:0, 2-18:1), ER membrane | S-adenosyl-L-methionine + phosphatidyl-N,N-dimethylethanolamine (1-18:0, 2-18:1) → H+ + S-adenosyl-L-homocysteine + phosphatidylcholine (1-18:0, 2-18:1) | endoplasmic reticulum membrane | 2.1.1.17, 2.1.1.71 | OPI3 [YJR073C] | 22345606
r_2527: ethanolaminephosphotransferase (1-18:1, 2-18:1), ER membrane | diglyceride (1-18:1, 2-18:1) + CDP-ethanolamine → H+ + CMP + phosphatidylethanolamine (1-18:1, 2-18:1) | endoplasmic reticulum membrane | 2.7.8.1, 2.7.8.2 | EPT1 [YHR123W] | 22345606
r_2495: PE methyltransferase (1-18:1, 2-18:1), ER membrane | S-adenosyl-L-methionine + phosphatidylethanolamine (1-18:1, 2-18:1) → H+ + S-adenosyl-L-homocysteine + phosphatidyl-N-methylethanolamine (1-18:1, 2-18:1) | endoplasmic reticulum membrane | 2.1.1.17, 2.1.1.71 | CHO2 [YGR157W] or OPI3 [YJR073C] | 22345606
r_2503: phosphatidyl-N-methylethanolamine methyltransferase (1-18:1, 2-18:1), ER membrane | S-adenosyl-L-methionine + phosphatidyl-N-methylethanolamine (1-18:1, 2-18:1) → H+ + S-adenosyl-L-homocysteine + phosphatidyl-N,N-dimethylethanolamine (1-18:1, 2-18:1) | endoplasmic reticulum membrane | 2.1.1.17, 2.1.1.71 | OPI3 [YJR073C] | 22345606
r_2511: phosphatidyl-N,N-dimethylethanolamine methyltransferase (1-18:1, 2-18:1), ER membrane | S-adenosyl-L-methionine + phosphatidyl-N,N-dimethylethanolamine (1-18:1, 2-18:1) → H+ + S-adenosyl-L-homocysteine + phosphatidylcholine (1-18:1, 2-18:1) | endoplasmic reticulum membrane | 2.1.1.17, 2.1.1.71 | OPI3 [YJR073C] | 22345606
r_2528: cholinephosphotransferase (1-16:0, 2-16:1), ER membrane | diglyceride (1-16:0, 2-16:1) + CDP-choline → H+ + CMP + phosphatidylcholine (1-16:0, 2-16:1) | endoplasmic reticulum membrane | 2.7.8.1, 2.7.8.2 | EPT1 [YHR123W] or CPT1 [YNL130C] | 22345606
r_2529: cholinephosphotransferase (1-16:1, 2-16:1), ER membrane | diglyceride (1-16:1, 2-16:1) + CDP-choline → H+ + CMP + phosphatidylcholine (1-16:1, 2-16:1) | endoplasmic reticulum membrane | 2.7.8.1, 2.7.8.2 | EPT1 [YHR123W] or CPT1 [YNL130C] | 22345606
r_2530: cholinephosphotransferase (1-18:0, 2-16:1), ER membrane | diglyceride (1-18:0, 2-16:1) + CDP-choline → H+ + CMP + phosphatidylcholine (1-18:0, 2-16:1) | endoplasmic reticulum membrane | 2.7.8.1, 2.7.8.2 | EPT1 [YHR123W] or CPT1 [YNL130C] | 22345606
r_2531: cholinephosphotransferase (1-18:1, 2-16:1), ER membrane | diglyceride (1-18:1, 2-16:1) + CDP-choline → H+ + CMP + phosphatidylcholine (1-18:1, 2-16:1) | endoplasmic reticulum membrane | 2.7.8.1, 2.7.8.2 | EPT1 [YHR123W] or CPT1 [YNL130C] | 22345606
r_2532: cholinephosphotransferase (1-16:0, 2-18:1), ER membrane | diglyceride (1-16:0, 2-18:1) + CDP-choline → H+ + CMP + phosphatidylcholine (1-16:0, 2-18:1) | endoplasmic reticulum membrane | 2.7.8.1, 2.7.8.2 | EPT1 [YHR123W] or CPT1 [YNL130C] | 22345606
r_2533: cholinephosphotransferase (1-16:1, 2-18:1), ER membrane | diglyceride (1-16:1, 2-18:1) + CDP-choline → H+ + CMP + phosphatidylcholine (1-16:1, 2-18:1) | endoplasmic reticulum membrane | 2.7.8.1, 2.7.8.2 | EPT1 [YHR123W] or CPT1 [YNL130C] | 22345606
r_2534: cholinephosphotransferase (1-18:0, 2-18:1), ER membrane | diglyceride (1-18:0, 2-18:1) + CDP-choline → H+ + CMP + phosphatidylcholine (1-18:0, 2-18:1) | endoplasmic reticulum membrane | 2.7.8.1, 2.7.8.2 | EPT1 [YHR123W] or CPT1 [YNL130C] | 22345606
r_2535: cholinephosphotransferase (1-18:1, 2-18:1), ER membrane | diglyceride (1-18:1, 2-18:1) + CDP-choline → H+ + CMP + phosphatidylcholine (1-18:1, 2-18:1) | endoplasmic reticulum membrane | 2.7.8.1, 2.7.8.2 | EPT1 [YHR123W] or CPT1 [YNL130C] | 22345606
r_2812: lysoPC acyltransferase (1-16:0, 2-16:1), mitochondrial membrane | 1-acylglycerophosphocholine (16:0) + palmitoleoyl-CoA(4-) → phosphatidylcholine (1-16:0, 2-16:1) + CoA | mitochondrial membrane | - | - | -
r_2813: lysoPC acyltransferase (1-16:0, 2-18:1), mitochondrial membrane | 1-acylglycerophosphocholine (16:0) + oleoyl-CoA → phosphatidylcholine (1-16:0, 2-18:1) + CoA | mitochondrial membrane | - | - | -
r_2814: lysoPC acyltransferase (1-16:1, 2-16:1), mitochondrial membrane | 1-acylglycerophosphocholine (16:1) + palmitoleoyl-CoA(4-) → phosphatidylcholine (1-16:1, 2-16:1) + CoA | mitochondrial membrane | - | - | -
r_2815: lysoPC acyltransferase (1-16:1, 2-18:1), mitochondrial membrane | 1-acylglycerophosphocholine (16:1) + oleoyl-CoA → phosphatidylcholine (1-16:1, 2-18:1) + CoA | mitochondrial membrane | - | - | -
r_2816: lysoPC acyltransferase (1-18:0, 2-16:1), mitochondrial membrane | 1-acylglycerophosphocholine (18:0) + palmitoleoyl-CoA(4-) → phosphatidylcholine (1-18:0, 2-16:1) + CoA | mitochondrial membrane | - | - | -
r_2817: lysoPC acyltransferase (1-18:0, 2-18:1), mitochondrial membrane | 1-acylglycerophosphocholine (18:0) + oleoyl-CoA → phosphatidylcholine (1-18:0, 2-18:1) + CoA | mitochondrial membrane | - | - | -
r_2818: lysoPC acyltransferase (1-18:1, 2-16:1), mitochondrial membrane | 1-acylglycerophosphocholine (18:1) + palmitoleoyl-CoA(4-) → phosphatidylcholine (1-18:1, 2-16:1) + CoA | mitochondrial membrane | - | - | -
r_2819: lysoPC acyltransferase (1-18:1, 2-18:1), mitochondrial membrane | 1-acylglycerophosphocholine (18:1) + oleoyl-CoA → phosphatidylcholine (1-18:1, 2-18:1) + CoA | mitochondrial membrane | - | - | -
r_3049: PE phospholipase B (1-18:1, 2-16:1), cell envelope | H2O + phosphatidylethanolamine (1-18:1, 2-16:1) → H+ + palmitoleate + 1-acylglycerophosphoethanolamine (18:1) | cell envelope | 3.1.1.5 | PLB2 [YMR006C] or PLB1 [YMR008C] | 22345606
r_0490: glycerol-3-phosphate dehydrogenase (fad) | FAD + glycerol 3-phosphate + H+ → dihydroxyacetone phosphate + FADH2 | mitochondrion | 1.1.5.3 | GUT2 [YIL155C] | -
r_0492: glycerol-3-phosphate dehydrogenase (NAD) | dihydroxyacetone phosphate + H+ + NADH → glycerol 3-phosphate + NAD | mitochondrion | 1.1.1.8 | GPD2 [YOL059W] | -

Genes: GUT2, GPD1, GPD2, ECT1, CDS1, CHO1, PSD2, CHO2, OPI3, DGK1, EPT1, CPT1, PGS1, PLB2, PLB1